Peptide metabolism in Salmonella enterica subsp enterica serovar Enteritidis str SL913
Subsystem of AGORA2 Salmonella enterica subsp enterica serovar Enteritidis str SL913, a genome-scale metabolic model of Salmonella enterica subsp enterica serovar Enteritidis str SL913, version 2.01. It holds 18 reactions and 9 genes.

- L-alanyl-L-aspartate + H2O ⇌ L-alanine + L-aspartate in the cytosol. Hydrolysis of L-alanyl-L-aspartate (EC 3.4.11.23), encoded by (SEEEL913_RS26660 or WP_001018214.1) or SEEEL913_RS36580 or SEEEL913_RS44065 or SEEEL913_RS32980 or SEEEL913_RS32280 or (WP_000133534.1 or SEEEL913_RS28700) or (SEEEL913_RS32280 or SEEEL913_RS39295).
- L-alanyl-L-glutamine + H2O ⇌ L-alanine + L-glutamine in the cytosol. Hydrolysis of L-alanyl-L-glutamine (EC 3.4.11.23), encoded by (WP_001018214.1 or SEEEL913_RS26660) or SEEEL913_RS36580 or SEEEL913_RS44065 or SEEEL913_RS32980 or SEEEL913_RS32280 or (WP_000133534.1 or SEEEL913_RS28700) or (SEEEL913_RS39295 or SEEEL913_RS32280).
- L-alanyl-L-glutamate + H2O ⇌ L-alanine + L-glutamate in the cytosol. Hydrolysis of L-alanyl-L-glutamate (EC 3.4.11.23), encoded by (WP_001018214.1 or SEEEL913_RS26660) or SEEEL913_RS36580 or SEEEL913_RS44065 or SEEEL913_RS32980 or SEEEL913_RS32280 or (WP_000133534.1 or SEEEL913_RS28700) or (SEEEL913_RS32280 or SEEEL913_RS39295).
- L-alanylglycine + H2O ⇌ L-alanine + Glycine in the cytosol. Hydrolysis of L-alanylglycine (EC 3.4.11.23), encoded by (SEEEL913_RS26660 or WP_001018214.1) or SEEEL913_RS36580 or SEEEL913_RS44065 or SEEEL913_RS32980 or SEEEL913_RS32280 or (WP_000133534.1 or SEEEL913_RS28700) or (SEEEL913_RS32280 or SEEEL913_RS39295).
- L-alanyl-L-histidine + H2O ⇌ L-alanine + L-histidine in the cytosol. Hydrolysis of L-alanyl-L-histidine (EC 3.4.11.23), encoded by (SEEEL913_RS26660 or WP_001018214.1) or SEEEL913_RS36580 or SEEEL913_RS44065 or SEEEL913_RS32980 or SEEEL913_RS32280 or (SEEEL913_RS28700 or WP_000133534.1) or (SEEEL913_RS39295 or SEEEL913_RS32280).
- L-alanyl-L-leucine + H2O ⇌ L-alanine + L-leucine in the cytosol. Hydrolysis of L-alanyl-L-leucine (EC 3.4.11.23), encoded by (WP_001018214.1 or SEEEL913_RS26660) or SEEEL913_RS36580 or SEEEL913_RS44065 or SEEEL913_RS32980 or SEEEL913_RS32280 or (WP_000133534.1 or SEEEL913_RS28700) or (SEEEL913_RS32280 or SEEEL913_RS39295).
- L-alanyl-L-threonine + H2O ⇌ L-alanine + L-threonine in the cytosol. Hydrolysis of L-alanyl-L-threonine (EC 3.4.11.23), encoded by (WP_001018214.1 or SEEEL913_RS26660) or SEEEL913_RS36580 or SEEEL913_RS44065 or SEEEL913_RS32980 or SEEEL913_RS32280 or (SEEEL913_RS28700 or WP_000133534.1) or (SEEEL913_RS39295 or SEEEL913_RS32280).
- H2O + L-methionyl-L-alanine ⇌ L-alanine + L-methionine in the cytosol. Hydrolysis of L-methionyl-L-alanine (EC 3.4.11.23), encoded by (SEEEL913_RS26660 or WP_001018214.1) or SEEEL913_RS36580 or SEEEL913_RS44065 or SEEEL913_RS32980 or SEEEL913_RS32280 or (SEEEL913_RS28700 or WP_000133534.1) or (SEEEL913_RS39295 or SEEEL913_RS32280).
- Glycyl-L-methionine + H2O ⇌ Glycine + L-methionine in the cytosol. Hydrolysis of Glycyl-L-methionine (EC 3.4.11.23), encoded by (SEEEL913_RS26660 or WP_001018214.1) or SEEEL913_RS36580 or SEEEL913_RS44065 or SEEEL913_RS32980 or SEEEL913_RS32280 or (WP_000133534.1 or SEEEL913_RS28700) or (SEEEL913_RS39295 or SEEEL913_RS32280).
- Glycyl-L-asparagine + H2O ⇌ L-asparagine + Glycine in the cytosol. Hydrolysis of Glycyl-L-asparagine (EC 3.4.11.23), encoded by (WP_001018214.1 or SEEEL913_RS26660) or SEEEL913_RS36580 or SEEEL913_RS44065 or SEEEL913_RS32980 or SEEEL913_RS32280 or (SEEEL913_RS28700 or WP_000133534.1) or (SEEEL913_RS32280 or SEEEL913_RS39295).
- Glycyl-L-aspartate + H2O ⇌ L-aspartate + Glycine in the cytosol. Hydrolysis of Glycyl-L-aspartate (EC 3.4.11.23), encoded by (WP_001018214.1 or SEEEL913_RS26660) or SEEEL913_RS36580 or SEEEL913_RS44065 or SEEEL913_RS32980 or SEEEL913_RS32280 or (WP_000133534.1 or SEEEL913_RS28700) or (SEEEL913_RS32280 or SEEEL913_RS39295).
- Glycyl-L-glutamine + H2O ⇌ L-glutamine + Glycine in the cytosol. Hydrolysis of Glycyl-L-glutamine (EC 3.4.11.23), encoded by (WP_001018214.1 or SEEEL913_RS26660) or SEEEL913_RS36580 or SEEEL913_RS44065 or SEEEL913_RS32980 or SEEEL913_RS32280 or (SEEEL913_RS28700 or WP_000133534.1) or (SEEEL913_RS39295 or SEEEL913_RS32280).
- Glycyl-L-glutamate + H2O ⇌ L-glutamate + Glycine in the cytosol. Hydrolysis of Glycyl-L-glutamate (EC 3.4.11.23), encoded by (WP_001018214.1 or SEEEL913_RS26660) or SEEEL913_RS36580 or SEEEL913_RS44065 or SEEEL913_RS32980 or SEEEL913_RS32280 or (WP_000133534.1 or SEEEL913_RS28700) or (SEEEL913_RS32280 or SEEEL913_RS39295).
- Glycylleucine + H2O ⇌ Glycine + L-leucine in the cytosol. Hydrolysis of Glycylleucine (EC 3.4.11.2), encoded by (WP_001018214.1 or SEEEL913_RS26660) or SEEEL913_RS36580 or SEEEL913_RS44065 or SEEEL913_RS32980 or SEEEL913_RS32280 or (SEEEL913_RS28700 or WP_000133534.1) or (SEEEL913_RS32280 or SEEEL913_RS39295).
- Glycylphenylalanine + H2O ⇌ Glycine + L-phenylalanine in the cytosol. Hydrolysis of Glycylphenylalanine (EC 3.4.11.2), encoded by (WP_001018214.1 or SEEEL913_RS26660) or SEEEL913_RS36580 or SEEEL913_RS44065 or SEEEL913_RS32980 or SEEEL913_RS32280 or (WP_000133534.1 or SEEEL913_RS28700) or (SEEEL913_RS39295 or SEEEL913_RS32280).
- Glycylproline + H2O ⇌ Glycine + L-proline in the cytosol. Hydrolysis of Prolylglycine (EC 3.4.13.18), encoded by (WP_001018214.1 or SEEEL913_RS26660) or SEEEL913_RS36580 or SEEEL913_RS44065 or SEEEL913_RS32980 or SEEEL913_RS32280 or (WP_000133534.1 or SEEEL913_RS28700) or (SEEEL913_RS39295 or SEEEL913_RS32280).
- Glycyl-L-tyrosine + H2O ⇌ Glycine + L-tyrosine in the cytosol. Hydrolysis of Glycyl-L-tyrosine (EC 3.4.11.23), encoded by (WP_001018214.1 or SEEEL913_RS26660) or SEEEL913_RS36580 or SEEEL913_RS44065 or SEEEL913_RS32980 or SEEEL913_RS32280 or (SEEEL913_RS28700 or WP_000133534.1) or (SEEEL913_RS39295 or SEEEL913_RS32280).
- Gly-Cys + H2O → L-cysteine + Glycine in the cytosol. Gly-Cys aminopeptidase, encoded by (WP_001018214.1 or SEEEL913_RS26660) or SEEEL913_RS36580 or SEEEL913_RS44065 or SEEEL913_RS32980 or SEEEL913_RS32280 or (WP_000133534.1 or SEEEL913_RS28700) or (SEEEL913_RS39295 or SEEEL913_RS32280).

Genes: SEEEL913_RS26660, WP_001018214.1, SEEEL913_RS36580, SEEEL913_RS44065, SEEEL913_RS32980, SEEEL913_RS32280, WP_000133534.1, SEEEL913_RS28700, SEEEL913_RS39295